SRR9221938.asm1 (Gibbons-Lab/2021_microbiome_course_data): Alanine and Aspartate Metabolism
Organism: an organism or community that the file does not name
9 reactions and 16 genes.
The model file names no subsystems; reactions are grouped by the subsystem or pathway that their identifiers have in BiGG, VMH, KEGG or MetaCyc, so a group may be only a fragment of its pathway.

- L-Alanine ⇌ D-Alanine in the cytosol. Alanine racemase (EC 5.1.1.1), encoded by k141_133_9 or k141_195_53 or k141_220_2 or k141_33_14 or k141_99_102.
- 2-Oxoglutarate + L-Alanine ⇌ L-Glutamate + Pyruvate in the cytosol. L-alanine transaminase (EC 2.6.1.2), encoded by k141_167_121 or k141_176_33 or k141_96_7.
- 2-Oxoglutarate + L-Aspartate ⇌ L-Glutamate + Oxaloacetate in the cytosol. Aspartate transaminase (EC 2.6.1.1), encoded by k141_167_121 or k141_176_33 or k141_96_7 or k141_99_163.
- L-Asparagine + H2O → L-Aspartate + Ammonium in the periplasm. L-asparaginase (EC 3.5.1.1, 3.5.1.38, 3.5.5.4), encoded by k141_31_6.
- L-Asparagine + H2O → L-Aspartate + Ammonium in the cytosol. L-asparaginase (EC 3.5.1.1, 3.5.1.38, 3.5.5.4), encoded by k141_31_6 or k141_99_78.
- L-Aspartate + ATP + L-Glutamine + H2O → AMP + L-Asparagine + L-Glutamate + H+ + Diphosphate in the cytosol. Asparagine synthase (glutamine-hydrolysing) (EC 6.3.5.4), encoded by k141_225_10 or k141_40_24 or k141_99_78.
- L-Aspartate + ATP + Ammonium → AMP + L-Asparagine + H+ + Diphosphate in the cytosol. Asparagine synthetase (EC 6.3.1.1, 6.3.5.4), encoded by k141_144_8 or k141_225_10.
- L-Aspartate + H2O + O2 → Hydrogen peroxide + Ammonium + Oxaloacetate in the cytosol. L-aspartate oxidase (EC 1.4.3.16, 1.4.3.2), encoded by k141_184_22.
- L-Aspartate → Fumarate + Ammonium in the cytosol. L-aspartase (EC 4.3.1.1), encoded by k141_200_8.